AGORA2 Lachnospiraceae bacterium sp 8 1 57FAA: Starch and sucrose metabolism
Organism: Lachnospiraceae bacterium sp 8 1 57FAA
17 reactions and 8 genes.
Reactions are grouped by the subsystem they have in other AGORA2 strains.

1. Maltodextrin glucosidase (dextrin), EC 3.2.1.20
   Dextrin + 5 H2O => 6 D-glucose  (cytoplasm)
   Genes: 665951.3.peg.623

2. Maltose phosphorylase, EC 2.4.1.8
   Maltose + phosphate <=> beta D-Glucose 1-phosphate + D-glucose  (cytoplasm)
   Genes: 665951.3.peg.1939

3. alpha,alpha-Trehalose:orthophosphate beta-D-glucosyltransferase, EC 2.4.1.64
   phosphate + Trehalose <=> beta D-Glucose 1-phosphate + D-glucose  (cytoplasm)
   Genes: 665951.3.peg.1939

4. Isomaltose 6-alpha-D-glucanohydrolase, EC 3.2.1.10
   H2O + Isomaltose, Brachiose => 2 D-glucose  (cytoplasm)
   Genes: 665951.3.peg.623

5. trehalose-6-phosphate hydrolase, EC 3.2.1.93
   H2O + alpha,alpha-Trehalose 6-phosphate => D-Glucose 6-phosphate + D-glucose  (cytoplasm)
   Genes: 665951.3.peg.2464

6. Amylomaltase (maltotriose), EC 2.4.1.25
   Maltose + maltotriose => D-glucose + Maltotetraose  (cytoplasm)
   Genes: 665951.3.peg.1829

7. Amylomaltase (maltotetraose), EC 2.4.1.25
   Maltose + Maltotetraose => D-glucose + maltopentaose  (cytoplasm)
   Genes: 665951.3.peg.1829

8. Amylomaltase (maltopentaose), EC 2.4.1.25
   Maltose + maltopentaose => D-glucose + Maltohexaose  (cytoplasm)
   Genes: 665951.3.peg.1829

9. Amylomaltase (maltohexaose), EC 2.4.1.25
   Maltose + Maltohexaose => D-glucose + maltoheptaose  (cytoplasm)
   Genes: 665951.3.peg.1829

10. Maltodextrin glucosidase (maltoheptaose), EC 3.2.1.1
   H2O + maltoheptaose => D-glucose + Maltohexaose  (cytoplasm)
   Genes: 665951.3.peg.623

11. Maltodextrin glucosidase (maltohexaose), EC 3.2.1.1
   H2O + Maltohexaose => D-glucose + maltopentaose  (cytoplasm)
   Genes: 665951.3.peg.623

12. Maltodextrin glucosidase (maltopentaose), EC 3.2.1.1
   H2O + maltopentaose => D-glucose + Maltotetraose  (cytoplasm)
   Genes: 665951.3.peg.623

13. Maltodextrin glucosidase (maltotetraose), EC 3.2.1.1
   H2O + Maltotetraose => D-glucose + maltotriose  (cytoplasm)
   Genes: 665951.3.peg.623

14. Maltodextrin Glucosidase (Maltotriose), EC 3.2.1.20
   H2O + maltotriose => D-glucose + Maltose  (cytoplasm)
   Genes: 665951.3.peg.623

15. Alpha-Glucosidase, EC 3.2.1.20
   H2O + Maltose => 2 D-glucose  (cytoplasm)
   Genes: 665951.3.peg.2411 or 665951.3.peg.623

16. Glycogen phosphorylase, EC 2.4.1.1
   Glycogen + H+ + phosphate <=> D-Glucose 1-phosphate + glycogen(n-1)  (cytoplasm)
   Genes: 665951.3.peg.1828 or 665951.3.peg.2688

17. Glycogen synthase ADPGlc, EC 2.4.1.21
   ADP alpha-D-glucoside(2-) + glycogen(n-1) <=> ADP + Glycogen  (cytoplasm)
   Genes: 665951.3.peg.795

Genes: 665951.3.peg.1829, 665951.3.peg.623, 665951.3.peg.1828, 665951.3.peg.2688, 665951.3.peg.795, 665951.3.peg.2411, 665951.3.peg.1939, 665951.3.peg.2464